Pseudomonas_E_sp_S36_bc31_testmultiplegenomes (TheMEMOLab/SalmonMicrobialGenomeAtlas_SMGA): genome-scale metabolic model of an organism or community that the file does not name
File Pseudomonas_E_sp_S36_bc31_testmultiplegenomes.mat in the GitHub repository TheMEMOLab/SalmonMicrobialGenomeAtlas_SMGA.
Created by DEMETER, Molecular Systems Physiology group

The model has 1429 reactions, 1262 metabolites and 1290 genes. Metabolites by compartment: cytosol 1132, extracellular space 130.

Subsystems (reactions, genes):
- Transport, extracellular: 151, 239
- Glycerophospholipid metabolism: 150, 25
- Exchange/demand reaction: 137, 108
- Fatty acid synthesis: 102, 37
- Nucleotide interconversion: 66, 45
- Cell wall biosynthesis: 42, 34
- Arginine and proline metabolism: 39, 54
- Valine, leucine, and isoleucine metabolism: 34, 36
- Lipopolysaccharide biosynthesis: 30, 20
- Methionine and cysteine metabolism: 28, 39
- Glycolysis/gluconeogenesis: 28, 41
- Glycine, serine, alanine, and threonine metabolism: 26, 50
- Vitamin B12 metabolism: 26, 20
- Reactions with no subsystem: 26, 57
- Fatty acid oxidation: 23, 19
- Pentose phosphate pathway: 23, 25
- Folate metabolism: 22, 23
- Citric acid cycle: 20, 21
- NAD metabolism: 20, 24
- Ubiquinone and other terpenoid-quinone biosynthesis: 19, 7
- Peptide metabolism: 18, 5
- Pyruvate metabolism: 17, 31
- Phenylalanine metabolism: 17, 30
- Histidine metabolism: 17, 28
- Pyrimidine catabolism: 16, 15
- Glyoxylate and dicarboxylate metabolism: 16, 26
- Aminosugar metabolism: 14, 15
- Purine synthesis: 14, 12
- Lysine metabolism: 14, 16
- Benzoate degradation: 13, 24
- Vitamin B6 metabolism: 13, 8
- Terpenoid backbone biosynthesis: 13, 8
- CoA synthesis: 12, 10
- Vitamin B2 metabolism: 12, 14
- Starch and sucrose metabolism: 11, 5
- Glutamate metabolism: 10, 30
- Alanine and aspartate metabolism: 10, 21
- Fructose and mannose metabolism: 10, 12
- Heme synthesis: 10, 14
- Tyrosine metabolism: 9, 18
- Purine catabolism: 9, 16
- Tryptophan metabolism: 9, 15
- Thiamine metabolism: 9, 6
- Sulfur metabolism: 9, 18
- Butanoate metabolism: 8, 21
- Glutathione metabolism: 8, 14
- Pyrimidine synthesis: 8, 10
- Inositol phosphate metabolism: 7, 7
- Propanoate metabolism: 7, 11
- Ascorbate and aldarate metabolism: 7, 7
- Urea cycle: 7, 28
- Pentose and glucuronate interconversions: 6, 10
- Biotin metabolism: 6, 6
- Galactose metabolism: 6, 13
- Beta-alanine metabolism: 4, 12
- Nucleotide salvage pathway: 4, 4
- Unassigned: 4, 5
- Methane metabolism: 3, 2
- Nitrogen metabolism: 3, 2
- Cholesterol metabolism: 3, 2
- Nucleotide sugar metabolism: 3, 3
- Others: 3, 7
- ROS detoxification: 3, 7
- Tetrahydrobiopterin metabolism: 2, 4
- Oxidative phosphorylation: 2, 4
- Selenoamino acid metabolism: 2, 2
- Phosphonate and phosphinate metabolism: 1, 1
- Aminobenzoate degradation: 1, 3
- Caprolactam degradation: 1, 2
- Miscellaneous: 1, 4
- Geraniol degradation: 1, 1
- Biosynthesis of siderophore group nonribosomal peptides: 1, 6
- Aminophosphonate metabolism: 1, 2
- Lipoate metabolism: 1, 1
- CoA catabolism: 1, 1